Path2Models BMID000000141692: Pantothenate and CoA biosynthesis
Organism: Staphylococcus epidermidis (strain ATCC 12228)
20 reactions and 32 genes.
The model assigns no subsystems; reactions are grouped by the KEGG pathway of their KEGG reaction, so a group may be only a fragment of its pathway. Arrows are two-way because the pipeline did not curate directions.

reaction | equation | compartment | EC | gene rule | PMID
pyruvate:pyruvate acetaldehydetransferase (decarboxylating) | H(+) + 2 pyruvate <=> CO(2) + 2-acetyllactate | intracellular | 2.2.1.6, 4.1.3.18 | SE1655 or SE1656 or SE2144 or MetaCyc_GCDG_1700_MONOMER or MetaCyc_GCDG_1701_MONOMER or MetaCyc_GCDG_2203_MONOMER | -
2,3-Dihydroxy-3-methylbutanoate:NADP+ oxidoreductase (isomerizing) | H(+) + 2-acetyllactate + NADPH <=> NADP(+) + 2,3-dihydroxy-3-methylbutanoate | intracellular | 1.1.1.86 | SE1657 or MetaCyc_GCDG_1702_MONOMER | -
2,3-Dihydroxy-3-methylbutanoate hydro-lyase | 2,3-dihydroxy-3-methylbutanoate <=> H2O + 3-methyl-2-oxobutanoate | intracellular | 4.2.1.9 | SE1654 or MetaCyc_GCDG_1699_MONOMER | -
L-Valine:2-oxoglutarate aminotransferase | 3-methyl-2-oxobutanoate + L-glutamate <=> L-valine zwitterion + 2-oxoglutarate | intracellular | 2.6.1.42, 2.6.1.6 | SE0318 or MetaCyc_GCDG_320_MONOMER | -
5,10-Methylenetetrahydrofolate:3-methyl-2-oxobutanoate hydroxymethyltransferase | (6R)-5,10-methylenetetrahydrofolate + H2O + 3-methyl-2-oxobutanoate <=> (6S)-5,6,7,8-tetrahydrofolate + 2-dehydropantoate | intracellular | 2.1.2.11 | SE2141 or MetaCyc_GCDG_2200_MONOMER | -
(R)-Pantoate:NADP+ 2-oxidoreductase | H(+) + NADPH + 2-dehydropantoate <=> NADP(+) + (R)-pantoate | intracellular | 1.1.1.169 | SE2009 or SE2142 or MetaCyc_GCDG_2068_MONOMER or MetaCyc_GCDG_2201_MONOMER | -
(R)-Pantoate:beta-alanine ligase (AMP-forming) | H(+) + diphosphate(3-) + AMP + (R)-pantothenate <=> beta-alanine zwitterion + ATP + (R)-pantoate | intracellular | 6.3.2.1 | SE2140 or MetaCyc_GCDG_2199_MONOMER | -
L-aspartate 1-carboxy-lyase (beta-alanine-forming) | H(+) + L-aspartate(1-) <=> CO(2) + beta-alanine zwitterion | intracellular | 4.1.1.11, 4.1.1.15 | SE2139 or MetaCyc_GCDG_2198_MONOMER | -
Pantothenate amidohydrolase | H2O + (R)-pantothenate <=> beta-alanine zwitterion + (R)-pantoate | intracellular | 3.5.1.22 | SE2140 | -
N-[(R)-4'-Phosphopantothenoyl]-L-cysteine carboxy-lyase | H(+) + N-[(R)-4-phosphonatopantothenoyl]-L-cysteinate <=> CO(2) + D-pantetheine 4'-phosphate | intracellular | 4.1.1.36 | SE0887 or MetaCyc_GCDG_893_MONOMER | -
ATP:pantothenate 4'-phosphotransferase | H(+) + D-pantetheine 4'-phosphate + ADP <=> pantetheine + ATP | intracellular | 2.7.1.33, 2.7.1.34 | SE1728 | -
ATP:pantetheine-4'-phosphate adenylyltransferase | H(+) + ATP + D-pantetheine 4'-phosphate <=> diphosphate(3-) + 3'-dephospho-CoA(2-) | intracellular | 2.7.7.3 | SE0824 or MetaCyc_GCDG_829_MONOMER | -
ATP:dephospho-CoA 3'-phosphotransferase | H(+) + CoA + ADP <=> ATP + 3'-dephospho-CoA(2-) | intracellular | 2.7.1.24 | SE1365 or MetaCyc_GCDG_1371_MONOMER | -
Dephospho-CoA nucleotidohydrolase | H2O + 3'-dephospho-CoA(2-) <=> 2 H(+) + AMP + D-pantetheine 4'-phosphate | intracellular | 3.6.1.9 | SE0824 | -
[Acyl-carrier-protein] 4'-pantetheine-phosphohydrolase | H2O + holo-[acyl-carrier protein] <=> apo-[acyl-carrier protein] + D-pantetheine 4'-phosphate | intracellular | 3.1.4.14 | - | -
CoA:apo-[acyl-carrier-protein] pantetheinephosphotransferase | CoA + apo-[acyl-carrier protein] <=> adenosine 3',5'-bisphosphate + holo-[acyl-carrier protein] | intracellular | 2.7.8.-, 2.7.8.7 | SE1675 or MetaCyc_GCDG_1725_MONOMER | -
(R)-4'-Phosphopantothenate:L-cysteine ligase | H(+) + diphosphate(3-) + AMP + N-[(R)-4-phosphonatopantothenoyl]-L-cysteinate <=> ATP + (R)-4'-phosphopantothenate + L-cysteine zwitterion | intracellular | 6.3.2.5 | SE0887 | -
(R)-4'-Phosphopantothenate:L-cysteine ligase | (R)-4'-phosphopantothenate + L-cysteine zwitterion + CTP(3-) <=> H(+) + diphosphate(3-) + CMP + N-[(R)-4-phosphonatopantothenoyl]-L-cysteinate | intracellular | 6.3.2.5 | SE0887 or MetaCyc_GCDG_893_MONOMER | -
ATP:pantothenate 4'-phosphotransferase | H(+) + N-[(R)-4-phosphonatopantothenoyl]-L-cysteinate + ADP <=> ATP + N-[(R)-pantothenoyl]-L-cysteinate | intracellular | 2.7.1.33 | SE1728 | -
ATP:pantothenate 4'-phosphotransferase | H(+) + (R)-4'-phosphopantothenate + ADP <=> ATP + (R)-pantothenate | intracellular | 2.7.1.33 | SE1728 or MetaCyc_GCDG_1778_MONOMER | -

Genes: SE0318, MetaCyc_GCDG_320_MONOMER, SE1654, MetaCyc_GCDG_1699_MONOMER, SE1655, SE1656, SE2144, MetaCyc_GCDG_1700_MONOMER, MetaCyc_GCDG_1701_MONOMER, MetaCyc_GCDG_2203_MONOMER, SE2140, MetaCyc_GCDG_2199_MONOMER, SE2139, MetaCyc_GCDG_2198_MONOMER, SE1365, MetaCyc_GCDG_1371_MONOMER, SE1675, MetaCyc_GCDG_1725_MONOMER, SE1728, SE0887, MetaCyc_GCDG_893_MONOMER, MetaCyc_GCDG_1778_MONOMER, SE2009, SE2142, MetaCyc_GCDG_2068_MONOMER, MetaCyc_GCDG_2201_MONOMER, SE2141, MetaCyc_GCDG_2200_MONOMER, SE1657, MetaCyc_GCDG_1702_MONOMER, SE0824, MetaCyc_GCDG_829_MONOMER